Lipids in Bacillus subtilis subsp. subtilis str. 168
Subsystem of pul1_transposed_filled_constrained (YahyaFarooqi/AntiGEM), a genome-scale metabolic model of Bacillus subtilis subsp. subtilis str. 168. It holds 28 reactions and 21 genes.
The model file names no subsystems; reactions are grouped by the subsystem or pathway that their identifiers have in BiGG, VMH, KEGG or MetaCyc, so a group may be only a fragment of its pathway.

- Acetoacetyl-CoA + H+ + Nicotinamide adenine dinucleotide - reduced → S 3 Hydroxybutyryl CoA + Nicotinamide adenine dinucleotide in the cytosol. 3 hydroxyacyl CoA dehydrogenase  acetoacetyl CoA (EC 1.1.1.35), encoded by fadN or mmgB.
- S 3 Hydroxybutyryl CoA → Crotonoyl-CoA + H2O in the cytosol. 3 hydroxyacyl CoA dehydratase  3 hydroxybutanoyl CoA (EC 4.2.1.150, 4.2.1.17, 4.2.1.55), encoded by ldeF or fadB.
- 2-Methylprop-2-enoyl-CoA + H2O + H+ ⇌ S 3 Hydroxyisobutyryl CoA in the cytosol. Enoyl CoA hydratase  bacterial (EC 4.2.1.17), encoded by ldeF or fadB.
- (S)-3-Hydroxydodecanoyl-CoA → H2O + Trans Dodec 2 enoyl CoA in the cytosol. 3 hydroxyacyl CoA dehydratase  3 hydroxydodecanoyl CoA (EC 4.2.1.17, 4.2.1.74), encoded by fadB or ldeF.
- H+ + Nicotinamide adenine dinucleotide - reduced + Trans Dodec 2 enoyl CoA → Dodecanoyl CoA n C120CoA + Nicotinamide adenine dinucleotide in the cytosol. Acyl CoA dehydrogenase  dodecanoyl CoA, encoded by mmgC or acdA.
- Acetyl-CoA + Dodecanoyl CoA n C120CoA → 3-Oxotetradecanoyl-CoA + Coenzyme A in the cytosol. Acetyl CoA C acyltransferase  dodecanoyl CoA, encoded by fadA.
- ATP + Coenzyme A + Fatty acid (Iso-C14:0) → AMP + Iso C140 CoA + Diphosphate in the cytosol. Fatty acid  CoA ligase  Iso C140, encoded by ldeI or yhfT or lcfA or lcfB.
- 0.01 1 Acyl sn glycerol 3 phsophate + 0.07 Iso C170 CoA + 0.17 Anteiso C170 CoA + 0.01 Iso C140 CoA + 0.2 Iso C150 CoA + 0.34 Anteiso C150 CoA + 0.05 Iso C160 CoA + 0.1 Palmitoyl-CoA (n-C16:0CoA) + 0.03 Stearyl CoA n C180CoA + 0.03 Tetradecanoyl-CoA (n-C14:0CoA) → 0.01 1 2 diacyl sn glycerol 3 phosphate + Coenzyme A in the cytosol. 1 acylglycerol 3 phosphate O acyltransferase, encoded by plsC.
- 0.01 1 2 diacyl sn glycerol 3 phosphate + H2O → 0.01 1 2 diacylglycerol + Phosphate in the cytosol. Phosphatidic acid phosphatase, no gene assigned.
- 0.01 1 2 diacylglycerol + UDPglucose → H+ + 0.01 Monoglucosyl 1 2 diacylglycerol + UDP in the cytosol. UDP glucosyltransferase  monoglucosyl, encoded by ugtP.
- 0.01 1 2 diacylglycerol + 3 UDPglucose → 3 H+ + 0.01 Triglucosyl 1 2 diacylglycerol + 3 UDP in the cytosol. UDP glucosyltransferase  triglucosyl, encoded by ugtP.
- 0.01 1 2 diacylglycerol + 2 UDPglucose → 0.01 Diglucosyl 1 2 diacylglycerol + 2 H+ + 2 UDP in the cytosol. UDP glucosyltransferase  diglucosyl, encoded by ugtP.
- 0.01 1 2 diacyl sn glycerol 3 phosphate + CTP + H+ → 0.01 CDPdiacylglycerol B subtilis + Diphosphate in the cytosol. Phosphatidate cytidylyltransferase, encoded by cdsA.
- 0.01 CDPdiacylglycerol B subtilis + Glycerol 3-phosphate → CMP + H+ + 0.01 Phosphatidylglycerophosphate B subtilis in the cytosol. CDPdiacylglycerolsn glycerol 3 phosphate 3 phosphatidyltransferase, encoded by pgsA.
- H2O + 0.01 Phosphatidylglycerophosphate B subtilis → 0.01 Phosphatidylglycerol B subtils + Phosphate in the cytosol. Phosphatidylglycerophosphate phosphohydrolase, no gene assigned.
- 0.02 Phosphatidylglycerol B subtils → 0.01 Cardiolipin B subtilis + Glycerol in the cytosol. Cardiolipin synthase, encoded by clsB or clsC or clsA.
- ATP + L-Lysine + 0.01 Phosphatidylglycerol B subtils → AMP + H+ + 0.01 Lysylphophatidylglycerol + Diphosphate in the cytosol. Lysylphosphatidylglycerol synthesis, encoded by BG12900.
- 0.01 CDPdiacylglycerol B subtilis + L-Serine → CMP + H+ + 0.01 Phosphatidylserine B subtilis in the cytosol. CDPdiacylglycerol serine O phosphatidyltransferase, encoded by pssA.
- 0.01 Phosphatidylserine B subtilis → CO2 + 0.01 Phosphatidylethanolamine B subtilis in the cytosol. Phosphatidylserine decarboxylase, encoded by psd.
- 0.07 Iso C170 CoA + 0.17 Anteiso C170 CoA + 0.01 Iso C140 CoA + 0.2 Iso C150 CoA + 0.34 Anteiso C150 CoA + 0.05 Iso C160 CoA + Glycerol 3-phosphate + 0.1 Palmitoyl-CoA (n-C16:0CoA) + 0.03 Stearyl CoA n C180CoA + 0.03 Tetradecanoyl-CoA (n-C14:0CoA) → 0.01 1 Acyl sn glycerol 3 phsophate + Coenzyme A in the cytosol. Glycerol 3 phosphate O acyltransferase, no gene assigned.
- ATP + Coenzyme A + Fatty acid (Iso-C15:0) → AMP + Iso C150 CoA + Diphosphate in the cytosol. Fatty acid  CoA ligase  Iso C150, encoded by yhfT or ldeI or lcfA or lcfB.
- Trans-Dec-2-enoyl-CoA + H+ + Nicotinamide adenine dinucleotide - reduced → Decanoyl CoA + Nicotinamide adenine dinucleotide in the cytosol. Acyl CoA dehydrogenase  decanoyl CoA (EC 1.3.99.3), encoded by acdA or mmgC.
- Acetyl-CoA + Decanoyl CoA → 3-Oxododecanoyl-CoA + Coenzyme A in the cytosol. Acetyl CoA C acyltransferase  decanoyl CoA (EC 2.3.1.16), encoded by fadA.
- H+ + Trans-Hexadec-2-enoyl-CoA + Nicotinamide adenine dinucleotide - reduced → Nicotinamide adenine dinucleotide + Palmitoyl-CoA (n-C16:0CoA) in the cytosol. Acyl-CoA dehydrogenase (hexadecanoyl-CoA), encoded by mmgC or acdA.
- ATP + Coenzyme A + Fatty acid (Iso-C17:0) → AMP + Iso C170 CoA + Diphosphate in the cytosol. Fatty acid  CoA ligase  Iso C170, encoded by yhfT or ldeI or lcfB or lcfA.
- ATP + Coenzyme A + Fatty acid (Anteiso-C17:0) → AMP + Anteiso C170 CoA + Diphosphate in the cytosol. Fatty acid  CoA ligase  anteiso C170, encoded by lcfA or lcfB or yhfT or ldeI.
- ATP + Coenzyme A + Fatty acid (Anteiso-C15:0) → AMP + Anteiso C150 CoA + Diphosphate in the cytosol. Fatty acid  CoA ligase  anteiso C150, encoded by lcfA or ldeI or yhfT or lcfB.
- ATP + Coenzyme A + Fatty acid (iso-C16:0) → AMP + Iso C160 CoA + Diphosphate in the cytosol. Fatty acid  CoA ligase  Iso C160, encoded by lcfB or yhfT or ldeI or lcfA.

Genes: fadA, plsC, pgsA, pssA, clsB, clsC, clsA, fadN, mmgB, ldeF, fadB, BG12900, psd, ugtP, ldeI, yhfT, lcfA, lcfB, acdA, mmgC, cdsA